Galactose metabolism in Streptomyces albus DSM 41398
Subsystem of EMBL GEMs Streptomyces albus DSM 41398, a genome-scale metabolic model of Streptomyces albus DSM 41398. It holds 4 reactions and 3 genes.
The model file names no subsystems; reactions are grouped by the subsystem or pathway that their identifiers have in BiGG, VMH, KEGG or MetaCyc, so a group may be only a fragment of its pathway.

- Alpha-D-Galactose 1-phosphate + H+ + UTP <=> Diphosphate + UDPgalactose in the cytosol. Galactose 1 phosphate uridylyltransferase (EC 2.7.7.64), encoded by WP_040252509.1.
- H2O + Raffinose => D-Galactose + Sucrose in the cytosol. Raffinose galactohydrolase (EC 3.2.1.22), encoded by WP_040252505.1.
- H2O + Tryptophanyl-beta-D-glucuronide => D-Glucuronate + H+ + L-Tryptophan in the cytosol. Beta-glucuronidase (tryptophanyl), encoded by WP_040246786.1.
- L-Tryptophan + UDP-D-glucuronate <=> UDP + Tryptophanyl-beta-D-glucuronide in the cytosol. Glucuronosyltransferase (tryptophanyl), no gene assigned.

Genes: WP_040252509.1, WP_040246786.1, WP_040252505.1